Chloroalkane and chloroalkene degradation - Pseudoalteromonas sp. KAN5
KEGG pathway pska00625
Organism: Pseudoalteromonas sp. KAN5 (Prokaryotes > Bacteria > other Gammaproteobacteria > Pseudoalteromonas)
The steps and any description are KEGG's general ones. This genome's genes are matched to them by orthology.
Only part of this genome's gene assignments is listed here.
Class: Metabolism > Xenobiotics biodegradation and metabolism

Reactions
Chloroacetic acid => Glycolate. Chloroacetic acid + H2O <=> Glycolate + Hydrochloric acid (R05287, EC 3.8.1.2). Catalysed by 2-haloacid dehalogenase: chd1 (KAN5_09660).
trans-3-Chloro-2-propene-1-ol => trans-3-Chloroallyl aldehyde. trans-3-Chloro-2-propene-1-ol + NAD+ <=> trans-3-Chloroallyl aldehyde + NADH + H+ (R05233, EC 1.1.1.1). Catalysed by S-(hydroxymethyl)glutathione dehydrogenase / alcohol dehydrogenase: KAN5_10290.
cis-3-Chloro-2-propene-1-ol => cis-3-Chloroallyl aldehyde. cis-3-Chloro-2-propene-1-ol + NAD+ <=> cis-3-Chloroallyl aldehyde + NADH + H+ (R05234, EC 1.1.1.1). Catalysed by S-(hydroxymethyl)glutathione dehydrogenase / alcohol dehydrogenase: KAN5_10290.
